Dipeptidases in Saccharomyces cerevisiae S288C
Subsystem of Model Exported from COBRA Toolbox (hongzhonglu/yeast_GEM_multi_omics_analysis), a genome-scale metabolic model of Saccharomyces cerevisiae S288C. It holds 12 reactions and 3 genes.

reaction | equation | compartment | EC | gene rule | PMID
r_4156: Methionine aminopeptidase 2 (MAP 2) (MetAP 2) (EC 3.4.11.18) (Peptidase M) | H2O + Met-Ala <-> L-methionine + L-alanine | cytoplasm | - | MAP2 or MAP1 | -
r_4203: Vacuolar aminopeptidase 1 (EC 3.4.11.22) (Aminopeptidase yscI) (Leucine aminopeptidase IV) (LAPIV) (Lysosomal aminopeptidase III) (Polypeptidase) (Vacuolar aminopeptidase I) | H2O + Ala-Gly <-> L-alanine + L-glycine | cytoplasm | - | APE1 | -
r_4204: Vacuolar aminopeptidase 1 (EC 3.4.11.22) (Aminopeptidase yscI) (Leucine aminopeptidase IV) (LAPIV) (Lysosomal aminopeptidase III) (Polypeptidase) (Vacuolar aminopeptidase I) | H2O + Ala-Leu <-> L-leucine + L-alanine | cytoplasm | - | APE1 | -
r_4362: dipeptidase | H2O + Gly-Met -> L-methionine + L-glycine | cytoplasm | - | - | -
r_4386: dipeptidase | H2O + Ala-Asp -> L-aspartate + L-alanine | cytoplasm | - | - | -
r_4409: L-alanyl-gamma-L-glutamate peptidase | H2O + Ala-Glu -> L-glutamate + L-alanine | cytoplasm | - | - | -
r_4414: cytosol nonspecific dipeptidase | H2O + Ala-Gln -> L-glutamine + L-alanine | cytoplasm | - | - | -
r_4415: Cytosol non-specific dipeptidase | H2O + Ala-His -> L-histidine + L-alanine | cytoplasm | - | - | -
r_4416: Cytosol non-specific dipeptidase | H2O + Ala-Thr -> L-alanine + L-threonine | cytoplasm | - | - | -
r_4417: Cytosol non-specific dipeptidase | H2O + Gly-Asn -> L-asparagine + L-glycine | cytoplasm | - | - | -
r_4418: Cytosol non-specific dipeptidase | H2O + Gly-Gln -> L-glutamine + L-glycine | cytoplasm | - | - | -
r_4439: cytosol nonspecific dipeptidase | H2O + Gly-Glu -> L-glutamate + L-glycine | cytoplasm | - | - | -

Genes: MAP2, MAP1, APE1